Starch and sucrose metabolism in Escherichia coli KTE119
Subsystem of AGORA2 Escherichia coli KTE119, a genome-scale metabolic model of Escherichia coli KTE119, version 2.01. It holds 25 reactions and 32 genes.

1. 1,4-beta-D-Glucan glucohydrolase (BGLA), EC 3.2.1.21
   cellobiose + H2O → 2 D-glucose  (cytosol)
   Genes: WP_000871504.1

2. beta-glucosidase (methyl-alpha-D-glucoside) (MADGBG), EC 3.2.1.21
   H2O + alpha-Methyl-D-glucoside ⇌ D-glucose + methanol  (cytosol)
   Genes: WP_000871504.1

3. beta-glucosidase (MBDGBG), EC 3.2.1.21
   H2O + beta-Methylglucoside ⇌ D-glucose + methanol  (cytosol)
   Genes: WP_000871504.1

4. Sucrose:sucrose 1F-beta-D-fructosyltransferase (S1FBFRCTSLT)
   2 Sucrose ⇌ 1F-beta-D-Fructosylsucrose + D-glucose  (cytosol)
   Genes: A1Y7_RS17215 or WP_001307697.1

5. beta-glucoside kinase, cellobiose kinase (CELLBK)
   ATP + cellobiose → 6-Phospho-beta-D-glucosyl-(1,4)-D-glucose + ADP + H+  (cytosol)
   Genes: A1Y7_RS16385 or WP_001116551.1

6. glycogen synthase (ADPGlc) (GLCS1), EC 2.4.1.21
   ADP alpha-D-glucoside(2-) → ADP + Glycogen + H+  (cytosol)
   Genes: A1Y7_RS04360

7. glycogen phosphorylase (GLCP)
   Glycogen + phosphate → D-Glucose 1-phosphate  (cytosol)
   Genes: (A1Y7_RS04425 or WP_001411461.1) or (A1Y7_RS04365 or WP_000993449.1)

8. 3 phospho D glyceroyl phosphate alpha D glucose 1 phosphate 6 phosphotransferase (G16BPSi)
   3-Phospho-D-glyceroyl phosphate + D-Glucose 1-phosphate → 3-Phospho-D-glycerate + Alpha-D-Glucose 1,6-bisphosphate  (cytosol)
   Genes: A1Y7_RS02005

9. D Glucose 1 phosphate D glucose 1 phosphate 6 phosphotransferase irreversible (G1PPTi)
   2 D-Glucose 1-phosphate + H+ → Alpha-D-Glucose 1,6-bisphosphate + D-glucose  (cytosol)
   Genes: WP_001569249.1

10. Maltodextrin phosphorylase (maltopentaose) (MLTP1), EC 2.4.1.1
   maltopentaose + phosphate ⇌ D-Glucose 1-phosphate + Maltotetraose  (cytosol)
   Genes: A1Y7_RS04425 or WP_001411461.1

11. Maltodextrin phosphorylase (maltohexaose) (MLTP2), EC 2.4.1.1
   Maltohexaose + phosphate ⇌ D-Glucose 1-phosphate + maltopentaose  (cytosol)
   Genes: WP_001411461.1 or A1Y7_RS04425

12. Maltodextrin phosphorylase (maltoheptaose) (MLTP3), EC 2.4.1.1
   maltoheptaose + phosphate ⇌ D-Glucose 1-phosphate + Maltohexaose  (cytosol)
   Genes: WP_001411461.1 or A1Y7_RS04425

13. Amylomaltase (maltohexaose) (AMALT4), EC 2.4.1.25
   Maltose + Maltohexaose → D-glucose + maltoheptaose  (cytosol)
   Genes: A1Y7_RS04430

14. Amylomaltase (maltopentaose) (AMALT3), EC 2.4.1.25
   Maltose + maltopentaose → D-glucose + Maltohexaose  (cytosol)
   Genes: A1Y7_RS04430

15. Amylomaltase (maltotetraose) (AMALT2), EC 2.4.1.25
   Maltose + Maltotetraose → D-glucose + maltopentaose  (cytosol)
   Genes: A1Y7_RS04430

16. maltose-6-phosphate hydrolase (MALT6PH), EC 3.2.1.122
   H2O + Maltose 6-phosphate → D-Glucose 6-phosphate + D-glucose  (cytosol)
   Genes: A1Y7_RS03100

17. alpha,alpha-trehalose-phosphate synthase (UDP-forming) (TRE6PS), EC 2.4.1.15
   D-Glucose 6-phosphate + UDPglucose → H+ + alpha,alpha-Trehalose 6-phosphate + UDP  (cytosol)
   Genes: A1Y7_RS11985

18. trehalose-6-phosphate hydrolase (TRE6PH), EC 3.2.1.93
   H2O + alpha,alpha-Trehalose 6-phosphate → D-Glucose 6-phosphate + D-glucose  (cytosol)
   Genes: A1Y7_RS22935

19. trehalose-phosphatase (TRE6PP), EC 3.1.3.12
   H2O + alpha,alpha-Trehalose 6-phosphate → phosphate + Trehalose  (cytosol)
   Genes: A1Y7_RS11980

20. maltose trehalose isomerase (MTI), EC 5.4.99.16
   Trehalose ⇌ Maltose  (cytosol)
   Genes: WP_000073223.1 or A1Y7_RS06915

21. Amylomaltase (maltotriose) (AMALT1), EC 2.4.1.25
   Maltose + maltotriose → D-glucose + Maltotetraose  (cytosol)
   Genes: A1Y7_RS04430

22. Alpha-Glucosidase (MALT), EC 3.2.1.20
   H2O + Maltose → 2 D-glucose  (cytosol)
   Genes: (WP_001544238.1 or WP_001569193.1) or A1Y7_RS19840 or A1Y7_RS18385

23. maltose O-acetyltransferase (MALTATr), EC 2.3.1.79
   Acetyl-CoA + Maltose ⇌ Acetyl-maltose + CoA  (cytosol)
   Genes: WP_000102564.1 or A1Y7_RS19565

24. Alpha, Alpha-Trehalase (TREH), EC 3.2.1.28
   H2O + Trehalose → 2 D-glucose  (cytosol)
   Genes: (A1Y7_RS16010 or WP_000934218.1 or WP_000841714.1) or A1Y7_RS03935 or (WP_000945878.1 or A1Y7_RS13380)

25. UDPglucose Pyrophosphohydrolase (UDPGP), EC 3.6.1.45, 3.6.1.8, 3.6.1.9
   H2O + UDPglucose → D-Glucose 1-phosphate + 2 H+ + UMP  (cytosol)
   Genes: A1Y7_RS19465